One subsystem of Path2Models BMID000000140349, a genome-scale metabolic model of Neisseria meningitidis (strain alpha14): 16 reactions and 14 genes.
The model assigns no subsystems; reactions are grouped by the KEGG pathway of their KEGG reaction, so a group may be only a fragment of its pathway. Arrows are two-way because the pipeline did not curate directions.

reaction | equation | compartment | EC | gene rule | PMID
S-adenosyl-L-methionine:3-polyprenylcatechol 1-O-methyltransferase | H(+) + S-adenosyl-L-homocysteine + 2-Polyprenyl-6-methoxyphenol <=> S-adenosyl-L-methionine + 2-Polyprenyl-6-hydroxyphenol | intracellular | 2.1.1.222 | NMO_0136 | -
2-polyprenylphenol,NADPH:oxygen oxidoreductase (6-hydroxylating) | H2O + NADP(+) + 2-Polyprenyl-6-hydroxyphenol <=> H(+) + dioxygen + 2-Polyprenylphenol + NADPH | intracellular | - | NMO_0442 | -
4-hydroxy-3-polyprenylbenzoate carboxy-lyase | H(+) + 4-Hydroxy-3-polyprenylbenzoate <=> CO(2) + 2-Polyprenylphenol | intracellular | 4.1.1.- | NMO_0226 or NMO_1512 | -
3-octaprenyl-4-hydroxybenzoate carboxy-lyase | H(+) + 4-hydroxy-3-octaprenylbenzoate <=> CO(2) + 2-octaprenylphenol | intracellular | 4.1.1.- | NMO_0226 or NMO_1512 or MetaCyc_GJMX_1509_MONOMER | -
R04987 | 3-(all-trans-octaprenyl)benzene-1,2-diol + H2O + NADP(+) <=> H(+) + 2-octaprenylphenol + dioxygen + NADPH | intracellular | 1.14.13.- | NMO_0442 or MetaCyc_GJMX_443_MONOMER | -
S-adenosyl-L-methionine:3-(all-trans-octaprenyl)benzene-1,2-diol 2-O-methyltransferase | H(+) + 2-methoxy-6-(all-trans-octaprenyl)phenol + S-adenosyl-L-homocysteine <=> S-adenosyl-L-methionine + 3-(all-trans-octaprenyl)benzene-1,2-diol | intracellular | 2.1.1.222, 2.1.1.64 | NMO_0136 or MetaCyc_GJMX_139_MONOMER | -
R08781 | S-adenosyl-L-homocysteine + Ubiquinone <=> S-adenosyl-L-methionine + 2-Polyprenyl-3-methyl-5-hydroxy-6-methoxy-1,4-benzoquinone | intracellular | 2.1.1.114, 2.1.1.64 | NMO_0136 | -
R05614 | H(+) + S-adenosyl-L-homocysteine + Ubiquinone-8 <=> S-adenosyl-L-methionine + 5-hydroxy-6-methoxy-3-methyl-2-octaprenyl-1,4-benzoquinone | intracellular | 2.1.1.64 | NMO_0136 | -
R06859 | H(+) + Phylloquinone + S-adenosyl-L-homocysteine <=> S-adenosyl-L-methionine + demethylphylloquinone | intracellular | 2.1.1.163 | NMO_0634 | -
S-adenosyl-L-methione:demethylmenaquinone methyltransferase | H(+) + S-adenosyl-L-homocysteine + Menaquinone <=> S-adenosyl-L-methionine + 2-Demethylmenaquinone | intracellular | 2.1.1.163 | NMO_0634 | -
R08774 | S-adenosyl-L-homocysteine + 2-Polyprenyl-3-methyl-6-methoxy-1,4-benzoquinone <=> S-adenosyl-L-methionine + 2-Polyprenyl-6-methoxy-1,4-benzoquinone | intracellular | 2.1.1.201 | NMO_0634 | -
methyltransferase | H(+) + S-adenosyl-L-homocysteine + 2-Octaprenyl-3-methyl-6-methoxy-1,4-benzoquinone <=> S-adenosyl-L-methionine + 6-methoxy-2-octaprenyl-1,4-benzoquinone | intracellular | 2.1.1.163, 2.1.1.201 | NMO_0634 | -
L-tyrosine:2-oxoglutarate aminotransferase | 2-oxoglutarate + L-tyrosine zwitterion <=> 3-(4-hydroxyphenyl)pyruvate + L-glutamate | intracellular | 2.6.1.1, 2.6.1.5, 2.6.1.57, 2.6.1.9 | NMO_0422 or NMO_1410 or NMO_1497 | -
chorismate pyruvate-lyase (4-hydroxybenzoate-forming) | 4-hydroxybenzoate + pyruvate <=> chorismate(2-) | intracellular | 4.1.3.40 | NMO_0624 | -
Polyisopentenylpyrolinate:4-hydroxybenzoate nonaprenyltransferase | H(+) + diphosphate(3-) + 4-Hydroxy-3-polyprenylbenzoate <=> 4-hydroxybenzoate + all-trans-Polyprenyl diphosphate | intracellular | 2.5.1.-, 2.5.1.39 | NMO_0625 | -
all-trans-octaprenyl-diphosphate:4-hydroxybenzoate 3-octaprenyltransferase | 4-hydroxybenzoate + all-trans-Octaprenyl diphosphate <=> diphosphate(3-) + 4-hydroxy-3-octaprenylbenzoate | intracellular | 2.5.1.-, 2.5.1.39 | NMO_0625 or MetaCyc_GJMX_623_MONOMER | -

Subsystem: Ubiquinone and other terpenoid-quinone biosynthesis